AGORA 1.03 Roseburia inulinivorans DSM 16841, a genome-scale metabolic model of Roseburia inulinivorans DSM 16841: subsystems with one or two reactions

Tropane, piperidine and pyridine alkaloid biosynthesis
1. 2-Aminoadipate 6-semialdehyde (AADSACYCL), EC 1.2.1.31, 1.4.1.18
   L-allysine -> H2O + H+ + 1-piperideine-6-carboxylate  (cytosol)

Tryptophan metabolism
1. Acetyl Coenzyme A C-Acetyltransferase (ACACT1r), EC 2.3.1.9
   2 Acetyl-CoA <-> Acetoacetyl-CoA + CoA  (cytosol)
   Genes: 622312.4.peg.3631 or 622312.4.peg.3631
2. tryptophan transaminase (TRPTA), EC 2.6.1.27
   2-Oxoglutarate + L-tryptophan <-> L-glutamate(1-) + Indolepyruvate  (cytosol)
   Genes: 622312.4.peg.2085

Phosphonate and phosphinate metabolism
1. 2 aminoethylphosphonate pyruvate transaminase (AEPPT)
   (2-Aminoethyl)phosphonate + pyruvate -> L-alanine + Phosphonoacetaldehyde  (cytosol)
   Genes: 622312.4.peg.2263

Glutathione metabolism
1. Alanyl Aminopeptidase (Cys-Gly) (AMPTASECG), EC 3.4.11.1, 3.4.11.2, 3.4.11.23
   L-cysteinylglycine + H2O -> L-cysteine + Glycine  (cytosol)
   Genes: 622312.4.peg.1855 or 622312.4.peg.1910

Nitrogen metabolism
1. carbamate hydro-lyase (CBMTHL2)
   Carbamate + 2 H+ <-> CO2 + Ammonium  (cytosol)

Nucleotide sugar metabolism
1. Glucose-1-Phosphate Thymidylyltransferase (G1PTT), EC 2.7.7.24
   dTTP + D-Glucose 1-phosphate + H+ -> dTDP-glucose(2-) + Diphosphate  (cytosol)
   Genes: 622312.4.peg.2349
2. DTDPglucose 4, 6-Dehydratase (TDPGDH), EC 4.2.1.46
   dTDP-glucose(2-) -> dTDP-4-dehydro-6-deoxy-alpha-D-glucose(2-) + H2O  (cytosol)
   Genes: 622312.4.peg.2350

tRNA Charging
1. glutamyl-tRNA reductase (GLUTRR), EC 1.2.1.70
   L-Glutamyl-tRNA(Glu) + H+ + NADPH -> L-Glutamate 1-semialdehyde + NADP+ + tRNA (Glu)  (cytosol)
2. Glutamyl-tRNA synthetase (GLUTRS), EC 6.1.1, 6.1.1.17, 6.1.1.24
   ATP + L-glutamate(1-) + tRNA (Glu) -> AMP + L-Glutamyl-tRNA(Glu) + Diphosphate  (cytosol)
   Genes: 622312.4.peg.844

Tetrahydrobiopterin metabolism
1. GTP Cyclohydrolase I (GTPCI), EC 3.5.4.16
   GTP + H2O -> 7,8-dihydroneopterin 3-triphosphate(4-) + Formate + H+  (cytosol)
   Genes: 622312.4.peg.86

Miscellaneous
1. Carboxylic Acid Dissociation (H2CO3D)
   CO2 + H2O <-> H+ + Bicarbonate  (cytosol)

Biosynthesis of siderophore group nonribosomal peptides
1. isochorismatase (ICHORT), EC 3.3.2.1
   H2O + Isochorismate -> 2,3-Dihydro-2,3-dihydroxybenzoate + pyruvate  (cytosol)
   Genes: 622312.4.peg.2902

Squalene and cholesterol synthesis
1. Isopentenyl-Diphosphate D-Isomerase (IPDDI), EC 5.3.3.2
   Isopentenyl diphosphate <-> Dimethylallyl diphosphate  (cytosol)
   Genes: 622312.4.peg.1996

Lipopolysaccharide biosynthesis
1. 3-deoxy-manno-octulosonate cytidylyltransferase (KDOCT2), EC 2.7.7.38
   CTP + 3-Deoxy-D-manno-2-octulosonate -> CMP-3-deoxy-D-manno-octulosonate + Diphosphate  (cytosol)
   Genes: 622312.4.peg.3236
2. dTDP-4-dehydrorhamnose reductase, reversible (TDPDRRr)
   dTDP-4-dehydro-6-deoxy-L-mannose(2-) + H+ + NADPH <-> dTDP-L-rhamnose + NADP+  (cytosol)
   Genes: 622312.4.peg.1807 or 622312.4.peg.2351 or 622312.4.peg.415

Chloroalkane and chloroalkene degradation
1. 3-oxopropanoate synthase (MSAS)
   acetaldehyde + CO2 -> H+ + 3-oxopropanoate  (cytosol)

Benzoate degradation
1. 3-oxoadipate enol-lactone hydrolase (OXOAEL), EC 3.1.1.24
   5-Oxo-4,5-dihydrofuran-2-acetate + H2O -> 3-Oxoadipate + H+  (cytosol)
   Genes: 622312.4.peg.2997

Oxidative phosphorylation
1. Inorganic Diphosphatase (PPA), EC 3.6.1.1
   H2O + Diphosphate -> H+ + 2 phosphate  (cytosol)
   Genes: 622312.4.peg.3678 and 622312.4.peg.3679

Others
1. RE3351C
   5-Hydroxyisourate + H2O <-> (R)-Allantoin + CO2  (cytosol)

Selenoamino acid metabolism
1. Selenophosphate Synthase (SELNPS), EC 2.7.9.3
   ATP + H2O + Selenide -> AMP + phosphate + Selenophosphate  (cytosol)
   Genes: 622312.4.peg.1100

ROS detoxification
1. hydrogen peroxide reductase (thioredoxin) (THIORDXi), EC 1.11.1.15, 1.11.1.16
   Hydrogen peroxide + Reduced thioredoxin -> 2 H2O + Oxidized thioredoxin  (cytosol)
   Genes: (622312.4.peg.1115 and 622312.4.peg.2762) or 622312.4.peg.2438

Sulfur metabolism
1. Thioredoxin reductase (EC 1.8.1.9) (TRDRr)
   H+ + NADPH + Oxidized thioredoxin <-> NADP+ + Reduced thioredoxin  (cytosol)
   Genes: 622312.4.peg.2763